One subsystem of AGORA2 Salmonella enterica subsp enterica serovar Gallinarum str 287 91, a genome-scale metabolic model of Salmonella enterica subsp enterica serovar Gallinarum str 287 91, version 2.01: 8 reactions and 7 genes.

reaction | equation | compartment | EC | gene rule | PMID
N-Acetyl-D-galactosaminyl-(N-acetylneuraminyl)-D-galactosyl-D-glucosylceramide Hydrolase | N-Acetyl-D-galactosaminyl-1,4-beta-N-acetylneuraminyl-2,3-alpha-D- galactosyl-1,4-beta-D-glucosylceramide + H2O <-> N-acetylneuraminate + GA2 | cytosol | - | WP_000871549.1 or SG_RS18530 | -
(N-Acetylneuraminyl)-D-galactosyl-D-glucosylceramide hydrolase | beta-D-Galactosyl-1,4-beta-D-glucosylceramide + N-acetylneuraminate <-> alpha-N-acetylneuraminosyl-(2->3)-beta-D-galactosyl-(1->4)-beta-D-glucosylceramide(1-) + H2O | cytosol | - | SG_RS18530 or WP_000871549.1 | -
Sialidase, Cytosol (Neu2) | N-acetylneuraminosyl-D-galactosyl-N-acetyl-D-galactosaminyl-(N-acetylneuraminosyl)-D-galactosyl-D-glucosylceramide dianion + H2O -> N-acetylneuraminate + ganglioside GM1 | cytosol | - | WP_000871549.1 or SG_RS18530 | -
Serine C-Palmitoyltransferase | H+ + Palmitoyl-CoA (n-C16:0CoA) + L-serine -> (2S)-1-hydroxy-3-oxooctadecan-2-aminium + CO2 + CoA | cytosol | 2.3.1.50 | WP_000149711.1 | -
S-Adenosyl-L-Methionine:Methylethanolamine Phosphate N-Methyltransferase | N-methylethanolaminium phosphate(1-) + S-Adenosyl-L-methionine <-> Phosphodimethylethanolamine + S-Adenosyl-L-homocysteine + 2 H+ | cytosol | 2.1.1.103 | WP_000138965.1 | -
S-Adenosyl-L-Methionine:Phosphodimethylethanolamine N-Methyltransferase | Phosphodimethylethanolamine + S-Adenosyl-L-methionine <-> S-Adenosyl-L-homocysteine + choline phosphate(1-) | cytosol | 2.1.1.103 | WP_000138965.1 | -
Sphingomyelin Phosphodiesterase | H2O + sphingomyelin betaine -> choline phosphate(1-) + N-acylsphingosine + H+ | cytosol | 3.1.4.12 | WP_000589391.1 or SG_RS21480 | -
Sphingomyelin Synthase (Homo Sapiens) | N-acylsphingosine + Phosphatidylcholine -> diglyceride + sphingomyelin betaine | cytosol | - | WP_000458887.1 | -

Subsystem: Sphingolipid metabolism